Transport, periplasmatic in Escherichia coli 88 1467 (part 4 of 6)
Subsystem of AGORA2 Escherichia coli 88 1467, a genome-scale metabolic model of Escherichia coli 88 1467, version 2.01. It holds 1140 reactions.

reaction | equation | compartment | EC | gene rule | PMID
GLYBtex: glycine betaine diffusion extracellular to periplasm | glycine betaine [extracellular space] <-> glycine betaine [periplasm] | several | - | - | -
GLYBabcpp: Glycine betaine transport via ABC system, periplasmatic | ATP [cytosol] + glycine betaine [periplasm] + Water [cytosol] -> ADP [cytosol] + glycine betaine [cytosol] + proton [cytosol] + hydrogenphosphate [cytosol] | several | - | - | -
GLYBt2rpp: Glycine betaine transport via proton symport, reversible, periplasmatic | glycine betaine [periplasm] + proton [periplasm] <-> glycine betaine [cytosol] + proton [cytosol] | several | - | - | -
GLYC3Ptex: Glycerol 3-phosphate diffusion extracellular to periplasm | Glycerol 3-phosphate [extracellular space] <-> Glycerol 3-phosphate [periplasm] | several | - | - | -
GLYC3Pabcpp: sn-Glycerol 3-phosphate transport via ABC system, periplasmatic | ATP [cytosol] + Glycerol 3-phosphate [periplasm] + Water [cytosol] -> ADP [cytosol] + Glycerol 3-phosphate [cytosol] + proton [cytosol] + hydrogenphosphate [cytosol] | several | 3.6.3.20 | - | -
GLYC3Ptipp: glycerol-3-phosphate transport in via proton symport irreversible, periplasmatic | Glycerol 3-phosphate [periplasm] + proton [periplasm] -> Glycerol 3-phosphate [cytosol] + proton [cytosol] | several | - | - | -
GLYCYStex: Gly-Cys diffusion extracellular to periplasm | Gly-Cys [extracellular space] <-> Gly-Cys [periplasm] | several | - | - | -
GLYCYSabcpp: Gly-Cys ABC transporter, periplasmatic | ATP [cytosol] + Gly-Cys [periplasm] + Water [cytosol] -> ADP [cytosol] + Gly-Cys [cytosol] + proton [cytosol] + hydrogenphosphate [cytosol] | several | - | - | -
GLYCtex: Glycerol diffusion extracellular to periplasm | Glycerol [extracellular space] <-> Glycerol [periplasm] | several | - | - | -
GLYCtpp: Glycerol Transport via Channel, periplasmatic | Glycerol [cytosol] <-> Glycerol [periplasm] | several | - | - | -
GLYGLNtex: Glycyl-L-glutamine diffusion extracellular to periplasm | Glycyl-L-glutamine [extracellular space] <-> Glycyl-L-glutamine [periplasm] | several | - | - | -
GLYGLNabcpp: Glycyl-L-glutamine transport via ABC system, periplasmatic | ATP [cytosol] + Glycyl-L-glutamine [periplasm] + Water [cytosol] -> ADP [cytosol] + Glycyl-L-glutamine [cytosol] + proton [cytosol] + hydrogenphosphate [cytosol] | several | - | - | -
GLYGLUtex: Glycyl-L-glutamate diffusion extracellular to periplasm | Glycyl-L-glutamate [extracellular space] <-> Glycyl-L-glutamate [periplasm] | several | - | - | -
GLYGLUabcpp: Glycyl-L-glutamate transport via ABC system, periplasmatic | ATP [cytosol] + Glycyl-L-glutamate [periplasm] + Water [cytosol] -> ADP [cytosol] + Glycyl-L-glutamate [cytosol] + proton [cytosol] + hydrogenphosphate [cytosol] | several | - | - | -
GLYLEUtex: Glycylleucine diffusion extracellular to periplasm | Glycylleucine [extracellular space] <-> Glycylleucine [periplasm] | several | - | - | -
GLYLEUPEPT1tcpp: Transport of Glycylleucine by the Apical Pept1 Amino Acid Transporters, periplasmatic | Glycylleucine [periplasm] + proton [periplasm] -> Glycylleucine [cytosol] + proton [cytosol] | several | - | - | -
GLYMETtex: Glycyl-L-methionine diffusion extracellular to periplasm | Glycyl-L-methionine [extracellular space] <-> Glycyl-L-methionine [periplasm] | several | - | - | -
GLYMETabcpp: Glycyl-L-methionine transport via ABC system, periplasmatic | ATP [cytosol] + Glycyl-L-methionine [periplasm] + Water [cytosol] -> ADP [cytosol] + Glycyl-L-methionine [cytosol] + proton [cytosol] + hydrogenphosphate [cytosol] | several | - | - | -
GLYPHEtex: Glycylphenylalanine diffusion extracellular to periplasm | Glycylphenylalanine [extracellular space] <-> Glycylphenylalanine [periplasm] | several | - | - | -
GLYPHEabcpp: Glycyl-L-phenylalanine transport via ABC system, periplasmatic | ATP [cytosol] + Glycylphenylalanine [periplasm] + Water [cytosol] -> ADP [cytosol] + Glycylphenylalanine [cytosol] + proton [cytosol] + hydrogenphosphate [cytosol] | several | - | - | -
GLYPROtex: Glycylproline diffusion extracellular to periplasm | Glycylproline [extracellular space] <-> Glycylproline [periplasm] | several | - | - | -
GLYPROabcpp: Glycyl-L-proline transport via ABC system, periplasmatic | ATP [cytosol] + Glycylproline [periplasm] + Water [cytosol] -> ADP [cytosol] + Glycylproline [cytosol] + proton [cytosol] + hydrogenphosphate [cytosol] | several | - | - | -
GLYTYRtex: Glycyl-L-tyrosine diffusion extracellular to periplasm | Glycyl-L-tyrosine [extracellular space] <-> Glycyl-L-tyrosine [periplasm] | several | - | - | -
GLYTYRabcpp: Glycyl-L-tyrosine transport via ABC system, periplasmatic | ATP [cytosol] + Glycyl-L-tyrosine [periplasm] + Water [cytosol] -> ADP [cytosol] + Glycyl-L-tyrosine [cytosol] + proton [cytosol] + hydrogenphosphate [cytosol] | several | - | - | -
GLYtex: Glycine diffusion extracellular to periplasm | Glycine [extracellular space] <-> Glycine [periplasm] | several | - | - | -
GLYt2rpp: Glycine Reversible Transport via Proton Symport, periplasmatic | Glycine [periplasm] + proton [periplasm] <-> Glycine [cytosol] + proton [cytosol] | several | - | - | -
GMFL_GLCtex: Gemfibrozil 1-O-Beta-Glucuronide diffusion extracellular to periplasm | Gemfibrozil 1-O-Beta-Glucuronide [extracellular space] <-> Gemfibrozil 1-O-Beta-Glucuronide [periplasm] | several | - | - | -
GMFL_GLCt2pp: Glucuronate transport in via proton symport Gemfibrozil 1-O-Beta-Glucuronide, periplasmatic | Gemfibrozil 1-O-Beta-Glucuronide [periplasm] + proton [periplasm] -> Gemfibrozil 1-O-Beta-Glucuronide [cytosol] + proton [cytosol] | several | - | - | -
GMFL_MIII_GLCtex: M3 Glucuronide diffusion extracellular to periplasm | M3 Glucuronide [extracellular space] <-> M3 Glucuronide [periplasm] | several | - | - | -
GMFL_MIII_GLCt2pp: Glucuronate transport in via proton symport M3 Glucuronide, periplasmatic | M3 Glucuronide [periplasm] + proton [periplasm] -> M3 Glucuronide [cytosol] + proton [cytosol] | several | - | - | -
GMFL_MIIItepp: beta-glucuronidase reaction product export Gemfibrozil M3 (Benzoic Acid Metabolite), periplasmatic | Gemfibrozil M3 (Benzoic Acid Metabolite) [cytosol] -> Gemfibrozil M3 (Benzoic Acid Metabolite) [periplasm] | several | - | - | -
GMFL_MIIItex: Gemfibrozil M3 (Benzoic Acid Metabolite) diffusion extracellular to periplasm | Gemfibrozil M3 (Benzoic Acid Metabolite) [extracellular space] <-> Gemfibrozil M3 (Benzoic Acid Metabolite) [periplasm] | several | - | - | -
GMFL_MII_GLCtex: M2 Glucuronide diffusion extracellular to periplasm | M2 Glucuronide [extracellular space] <-> M2 Glucuronide [periplasm] | several | - | - | -
GMFL_MII_GLCt2pp: Glucuronate transport in via proton symport M2 Glucuronide, periplasmatic | M2 Glucuronide [periplasm] + proton [periplasm] -> M2 Glucuronide [cytosol] + proton [cytosol] | several | - | - | -
GMFL_MIItepp: beta-glucuronidase reaction product export Gemfibrozil M2 (Benzyl Alcohol Metabolite), periplasmatic | Gemfibrozil M2 (Benzyl Alcohol Metabolite) [cytosol] -> Gemfibrozil M2 (Benzyl Alcohol Metabolite) [periplasm] | several | - | - | -
GMFL_MIItex: Gemfibrozil M2 (Benzyl Alcohol Metabolite) diffusion extracellular to periplasm | Gemfibrozil M2 (Benzyl Alcohol Metabolite) [extracellular space] <-> Gemfibrozil M2 (Benzyl Alcohol Metabolite) [periplasm] | several | - | - | -
GMFL_MI_GLCtex: M1 Glucuronide diffusion extracellular to periplasm | M1 Glucuronide [extracellular space] <-> M1 Glucuronide [periplasm] | several | - | - | -
GMFL_MI_GLCt2pp: Glucuronate transport in via proton symport M1 Glucuronide, periplasmatic | M1 Glucuronide [periplasm] + proton [periplasm] -> M1 Glucuronide [cytosol] + proton [cytosol] | several | - | - | -
GMFL_MItepp: beta-glucuronidase reaction product export Gemfibrozil M1 (4-Ring Hydroxylated Metabolite), periplasmatic | Gemfibrozil M1 (4-Ring Hydroxylated Metabolite) [cytosol] -> Gemfibrozil M1 (4-Ring Hydroxylated Metabolite) [periplasm] | several | - | - | -
GMFL_MItex: Gemfibrozil M1 (4-Ring Hydroxylated Metabolite) diffusion extracellular to periplasm | Gemfibrozil M1 (4-Ring Hydroxylated Metabolite) [extracellular space] <-> Gemfibrozil M1 (4-Ring Hydroxylated Metabolite) [periplasm] | several | - | - | -
GMFLtepp: beta-glucuronidase reaction product export Gemfibrozil, periplasmatic | Gemfibrozil [cytosol] -> Gemfibrozil [periplasm] | several | - | - | -
GMFLtex: Gemfibrozil diffusion extracellular to periplasm | Gemfibrozil [extracellular space] <-> Gemfibrozil [periplasm] | several | - | - | -
GSNtex: Guanosine diffusion extracellular to periplasm | Guanosine [extracellular space] <-> Guanosine [periplasm] | several | - | - | -
GSNt2rpp: Guanosine Transport in via Proton Symport Reversible, periplasmatic | Guanosine [periplasm] + proton [periplasm] <-> Guanosine [cytosol] + proton [cytosol] | several | - | - | -
GTACMPtex: glucuronide-thiomethyl-acetaminophen conjugate diffusion extracellular to periplasm | glucuronide-thiomethyl-acetaminophen conjugate [extracellular space] <-> glucuronide-thiomethyl-acetaminophen conjugate [periplasm] | several | - | - | -
GTACMPt2pp: Glucuronate transport in via proton symport glucuronide-thiomethyl-acetaminophen conjugate, periplasmatic | glucuronide-thiomethyl-acetaminophen conjugate [periplasm] + proton [periplasm] -> glucuronide-thiomethyl-acetaminophen conjugate [cytosol] + proton [cytosol] | several | - | - | -
H2Otex: Water diffusion extracellular to periplasm | Water [extracellular space] <-> Water [periplasm] | several | - | - | -
H2Otpp: H2O Transport via Diffusion, periplasmatic | Water [periplasm] <-> Water [cytosol] | several | - | - | -
H2tdpp: hydrogen transport, periplasmatic | Hydrogen [cytosol] <-> Hydrogen [periplasm] | several | - | - | -
H2tex: Hydrogen diffusion extracellular to periplasm | Hydrogen [extracellular space] <-> Hydrogen [periplasm] | several | - | - | -
HDCAtex: Hexadecanoate (n-C16:0) diffusion extracellular to periplasm | Hexadecanoate (n-C16:0) [extracellular space] <-> Hexadecanoate (n-C16:0) [periplasm] | several | - | - | -
HDCAt2pp: Hexadecanoate transport via proton symport, periplasmatic | proton [periplasm] + Hexadecanoate (n-C16:0) [periplasm] -> proton [cytosol] + Hexadecanoate (n-C16:0) [cytosol] | several | - | - | -
HEXStex: hexanesulfonate diffusion extracellular to periplasm | hexanesulfonate [extracellular space] <-> hexanesulfonate [periplasm] | several | - | - | -
HEXSabcpp: hexanesulfonate transport via ABC system, periplasmatic | ATP [cytosol] + Water [cytosol] + hexanesulfonate [periplasm] -> ADP [cytosol] + proton [cytosol] + hexanesulfonate [cytosol] + hydrogenphosphate [cytosol] | several | - | - | -
HG2abcpp: Mercury (Hg+2) ABC transporter, periplasmatic | ATP [cytosol] + Water [cytosol] + Hg2+ [cytosol] -> ADP [cytosol] + proton [cytosol] + Hg2+ [periplasm] + hydrogenphosphate [cytosol] | several | - | - | -
HG2tex: Hg2+ diffusion extracellular to periplasm | Hg2+ [extracellular space] <-> Hg2+ [periplasm] | several | - | - | -
HIS_Ltex: L-histidine diffusion extracellular to periplasm | L-histidine [extracellular space] <-> L-histidine [periplasm] | several | - | - | -
HISCAT1pp: Transport of L-Histidine by Y+ Transporter, periplasmatic | L-histidine [cytosol] <-> L-histidine [periplasm] | several | - | - | -
HISabcpp: L-histidine transport via ABC system, periplasmatic | ATP [cytosol] + Water [cytosol] + L-histidine [periplasm] -> ADP [cytosol] + proton [cytosol] + L-histidine [cytosol] + hydrogenphosphate [cytosol] | several | 3.6.3.21 | - | -
HISt2pp: L histidine transport in via proton symport, periplasmatic | proton [periplasm] + L-histidine [periplasm] -> proton [cytosol] + L-histidine [cytosol] | several | - | - | -
HST_37_DIGLCtex: Hesperetin 3,7-Diglucuronide diffusion extracellular to periplasm | Hesperetin 3,7-Diglucuronide [extracellular space] <-> Hesperetin 3,7-Diglucuronide [periplasm] | several | - | - | -
HST_37_DIGLCt2pp: Glucuronate transport in via proton symport Hesperetin 3 7-Diglucuronide, periplasmatic | proton [periplasm] + Hesperetin 3,7-Diglucuronide [periplasm] -> proton [cytosol] + Hesperetin 3,7-Diglucuronide [cytosol] | several | - | - | -
HST_3GLC_7Stex: Hesperetin 3-O-Glucuronide 7-Sulfate diffusion extracellular to periplasm | Hesperetin 3-O-Glucuronide 7-Sulfate [extracellular space] <-> Hesperetin 3-O-Glucuronide 7-Sulfate [periplasm] | several | - | - | -
HST_3GLC_7St2pp: Glucuronate transport in via proton symport Hesperetin 3-O-Glucuronide 7-Sulfate, periplasmatic | proton [periplasm] + Hesperetin 3-O-Glucuronide 7-Sulfate [periplasm] -> proton [cytosol] + Hesperetin 3-O-Glucuronide 7-Sulfate [cytosol] | several | - | - | -
HST_3_GLCtex: Hesperetin 3-O-Glucuronide (Aglycone Of Hesperidin) diffusion extracellular to periplasm | Hesperetin 3-O-Glucuronide (Aglycone Of Hesperidin) [extracellular space] <-> Hesperetin 3-O-Glucuronide (Aglycone Of Hesperidin) [periplasm] | several | - | - | -
HST_3_GLCt2pp: Glucuronate transport in via proton symport Hesperetin 3-O-Glucuronide (Aglycone Of Hesperidin), periplasmatic | proton [periplasm] + Hesperetin 3-O-Glucuronide (Aglycone Of Hesperidin) [periplasm] -> proton [cytosol] + Hesperetin 3-O-Glucuronide (Aglycone Of Hesperidin) [cytosol] | several | - | - | -
HST_3_GLCtepp: beta-glucuronidase reaction product export Hesperetin 3-O-Glucuronide (Aglycone Of Hesperidin), periplasmatic | Hesperetin 3-O-Glucuronide (Aglycone Of Hesperidin) [cytosol] -> Hesperetin 3-O-Glucuronide (Aglycone Of Hesperidin) [periplasm] | several | - | - | -
HST_3_Stepp: beta-glucuronidase reaction product export Hesperetin 3-O-Sulfate, periplasmatic | Hesperetin 3-O-Sulfate [cytosol] -> Hesperetin 3-O-Sulfate [periplasm] | several | - | - | -
HST_3_Stex: Hesperetin 3-O-Sulfate diffusion extracellular to periplasm | Hesperetin 3-O-Sulfate [extracellular space] <-> Hesperetin 3-O-Sulfate [periplasm] | several | - | - | -
HST_7GLC_3Stex: Hesperetin 7-O-Glucuronide 3-Sulfate diffusion extracellular to periplasm | Hesperetin 7-O-Glucuronide 3-Sulfate [extracellular space] <-> Hesperetin 7-O-Glucuronide 3-Sulfate [periplasm] | several | - | - | -
HST_7GLC_3St2pp: Glucuronate transport in via proton symport Hesperetin 7-O-Glucuronide 3-Sulfate, periplasmatic | proton [periplasm] + Hesperetin 7-O-Glucuronide 3-Sulfate [periplasm] -> proton [cytosol] + Hesperetin 7-O-Glucuronide 3-Sulfate [cytosol] | several | - | - | -
HST_7_GLCtex: Hesperetin 7-O-Glucuronide (Aglycone Of Hesperidin) diffusion extracellular to periplasm | Hesperetin 7-O-Glucuronide (Aglycone Of Hesperidin) [extracellular space] <-> Hesperetin 7-O-Glucuronide (Aglycone Of Hesperidin) [periplasm] | several | - | - | -
HST_7_GLCt2pp: Glucuronate transport in via proton symport Hesperetin 7-O-Glucuronide (Aglycone Of Hesperidin), periplasmatic | proton [periplasm] + Hesperetin 7-O-Glucuronide (Aglycone Of Hesperidin) [periplasm] -> proton [cytosol] + Hesperetin 7-O-Glucuronide (Aglycone Of Hesperidin) [cytosol] | several | - | - | -
HST_7_GLCtepp: beta-glucuronidase reaction product export Hesperetin 7-O-Glucuronide (Aglycone Of Hesperidin), periplasmatic | Hesperetin 7-O-Glucuronide (Aglycone Of Hesperidin) [cytosol] -> Hesperetin 7-O-Glucuronide (Aglycone Of Hesperidin) [periplasm] | several | - | - | -
HST_7_Stepp: beta-glucuronidase reaction product export Hesperetin 7-O-Sulfate, periplasmatic | Hesperetin 7-O-Sulfate [cytosol] -> Hesperetin 7-O-Sulfate [periplasm] | several | - | - | -
HST_7_Stex: Hesperetin 7-O-Sulfate diffusion extracellular to periplasm | Hesperetin 7-O-Sulfate [extracellular space] <-> Hesperetin 7-O-Sulfate [periplasm] | several | - | - | -
HSTtepp: beta-glucuronidase reaction product export Hesperetin, periplasmatic | Hesperetin [cytosol] -> Hesperetin [periplasm] | several | - | - | -
HSTtex: Hesperetin diffusion extracellular to periplasm | Hesperetin [extracellular space] <-> Hesperetin [periplasm] | several | - | - | -
HXANtex: Hypoxanthine diffusion extracellular to periplasm | Hypoxanthine [extracellular space] <-> Hypoxanthine [periplasm] | several | - | - | -
HYXNtipp: Hypoxanthine transport irreversible, periplasmatic | Hypoxanthine [periplasm] -> Hypoxanthine [cytosol] | several | - | - | -
Htex: proton diffusion extracellular to periplasm | proton [extracellular space] <-> proton [periplasm] | several | - | - | -
IBUPGLUCtex: ibuprofen acyl glucuronide diffusion extracellular to periplasm | ibuprofen acyl glucuronide [extracellular space] <-> ibuprofen acyl glucuronide [periplasm] | several | - | - | -
IBUPGLUCt2pp: Glucuronate transport in via proton symport ibuprofen acyl glucuronide, periplasmatic | proton [periplasm] + ibuprofen acyl glucuronide [periplasm] -> proton [cytosol] + ibuprofen acyl glucuronide [cytosol] | several | - | - | -
IBUP_Stepp: beta-glucuronidase reaction product export ibuprofen-S, periplasmatic | ibuprofen-S [cytosol] -> ibuprofen-S [periplasm] | several | - | - | -
IBUP_Stex: ibuprofen-S diffusion extracellular to periplasm | ibuprofen-S [extracellular space] <-> ibuprofen-S [periplasm] | several | - | - | -
IDON_Ltex: L-Idonate diffusion extracellular to periplasm | L-Idonate [extracellular space] <-> L-Idonate [periplasm] | several | - | - | -
IDONt2rpp: L-idonate transport via proton symport, reversible, periplasmatic | proton [periplasm] + L-Idonate [periplasm] <-> proton [cytosol] + L-Idonate [cytosol] | several | 3.6.3 | - | -
ILE_Ltex: L-isoleucine diffusion extracellular to periplasm | L-isoleucine [extracellular space] <-> L-isoleucine [periplasm] | several | - | - | -
ILEabcpp: L-isoleucine transport via ABC system, periplasmatic | ATP [cytosol] + Water [cytosol] + L-isoleucine [periplasm] -> ADP [cytosol] + proton [cytosol] + L-isoleucine [cytosol] + hydrogenphosphate [cytosol] | several | - | - | -
ILEt2rpp: L-isoleucine reversible transport via proton symport, periplasmatic | proton [periplasm] + L-isoleucine [periplasm] <-> proton [cytosol] + L-isoleucine [cytosol] | several | - | - | -
IMN_GLCtex: Indomethacin Glucuronide diffusion extracellular to periplasm | Indomethacin Glucuronide [extracellular space] <-> Indomethacin Glucuronide [periplasm] | several | - | - | -
IMN_GLCt2pp: Glucuronate transport in via proton symport Indomethacin Glucuronide, periplasmatic | proton [periplasm] + Indomethacin Glucuronide [periplasm] -> proton [cytosol] + Indomethacin Glucuronide [cytosol] | several | - | - | -
IMNtepp: beta-glucuronidase reaction product export Indomethacin, periplasmatic | Indomethacin [cytosol] -> Indomethacin [periplasm] | several | - | - | -
IMNtex: Indomethacin diffusion extracellular to periplasm | Indomethacin [extracellular space] <-> Indomethacin [periplasm] | several | - | - | -
IND3ACtex: indole-3-acetate diffusion extracellular to periplasm | indole-3-acetate [extracellular space] <-> indole-3-acetate [periplasm] | several | - | - | -
IND3ACt2rpp: Indole-3-acetate transport in via proton symport reversible, periplasmatic | proton [periplasm] + indole-3-acetate [periplasm] <-> proton [cytosol] + indole-3-acetate [cytosol] | several | - | - | -
INDOLEtex: Indole diffusion extracellular to periplasm | Indole [extracellular space] <-> Indole [periplasm] | several | - | - | -
INDOLEt2rpp: Indole transport via proton symport, reversible, periplasmatic | proton [periplasm] + Indole [periplasm] <-> proton [cytosol] + Indole [cytosol] | several | - | - | -
INStex: Inosine diffusion extracellular to periplasm | Inosine [extracellular space] <-> Inosine [periplasm] | several | - | - | -
INSt2pp: Inosine Transport in via Proton Symport, Reversible, periplasmatic | proton [periplasm] + Inosine [periplasm] <-> proton [cytosol] + Inosine [cytosol] | several | - | - | -
INV_M1tex: Indanyl Glucuronide M1 diffusion extracellular to periplasm | Indanyl Glucuronide M1 [extracellular space] <-> Indanyl Glucuronide M1 [periplasm] | several | - | - | -
INV_M1t2pp: Glucuronate transport in via proton symport Indanyl Glucuronide M1, periplasmatic | proton [periplasm] + Indanyl Glucuronide M1 [periplasm] -> proton [cytosol] + Indanyl Glucuronide M1 [cytosol] | several | - | - | -
INVtepp: beta-glucuronidase reaction product export Indinavir, periplasmatic | Indinavir [cytosol] -> Indinavir [periplasm] | several | - | - | -
INVtex: Indinavir diffusion extracellular to periplasm | Indinavir [extracellular space] <-> Indinavir [periplasm] | several | - | - | -
ISETACtex: Isethionic acid diffusion extracellular to periplasm | Isethionic acid [extracellular space] <-> Isethionic acid [periplasm] | several | - | - | -
ISETACabcpp: isethionate transport via ABC system, periplasmatic | ATP [cytosol] + Water [cytosol] + Isethionic acid [periplasm] -> ADP [cytosol] + proton [cytosol] + Isethionic acid [cytosol] + hydrogenphosphate [cytosol] | several | - | - | -
ISNZDtex: Isoniazid diffusion extracellular to periplasm | Isoniazid [extracellular space] <-> Isoniazid [periplasm] | several | - | - | -
ISNZDppp: Isoniazid permease, periplasmatic | Isoniazid [periplasm] <-> Isoniazid [cytosol] | several | - | - | -
ISOSORBIDE_5MN_GLCtex: Isosorbide 5-Mononitrate 2-Beta-D-Glucuronide diffusion extracellular to periplasm | Isosorbide 5-Mononitrate 2-Beta-D-Glucuronide [extracellular space] <-> Isosorbide 5-Mononitrate 2-Beta-D-Glucuronide [periplasm] | several | - | - | -
ISOSORBIDE_5MN_GLCt2pp: Glucuronate transport in via proton symport Isosorbide 5-Mononitrate 2-Beta-D-Glucuronide, periplasmatic | proton [periplasm] + Isosorbide 5-Mononitrate 2-Beta-D-Glucuronide [periplasm] -> proton [cytosol] + Isosorbide 5-Mononitrate 2-Beta-D-Glucuronide [cytosol] | several | - | - | -
ISOSORBIDE_5MNtepp: beta-glucuronidase reaction product export Isosorbide 5-Mononitrate, periplasmatic | Isosorbide 5-Mononitrate [cytosol] -> Isosorbide 5-Mononitrate [periplasm] | several | - | - | -
ISOSORBIDE_5MNtex: Isosorbide 5-Mononitrate  diffusion extracellular to periplasm | Isosorbide 5-Mononitrate [extracellular space] <-> Isosorbide 5-Mononitrate [periplasm] | several | - | - | -
KPROFEN_GLCtex: Ketoprofen Glucuronide diffusion extracellular to periplasm | Ketoprofen Glucuronide [extracellular space] <-> Ketoprofen Glucuronide [periplasm] | several | - | - | -
KPROFEN_GLCt2pp: Glucuronate transport in via proton symport Ketoprofen Glucuronide, periplasmatic | proton [periplasm] + Ketoprofen Glucuronide [periplasm] -> proton [cytosol] + Ketoprofen Glucuronide [cytosol] | several | - | - | -
KPROFENtepp: beta-glucuronidase reaction product export Ketoprofen (2-(3-Benzoylphenyl)Propionic Acid), periplasmatic | Ketoprofen (2-(3-Benzoylphenyl)Propionic Acid) [cytosol] -> Ketoprofen (2-(3-Benzoylphenyl)Propionic Acid) [periplasm] | several | - | - | -
KPROFENtex: Ketoprofen (2-(3-Benzoylphenyl)Propionic Acid) diffusion extracellular to periplasm | Ketoprofen (2-(3-Benzoylphenyl)Propionic Acid) [extracellular space] <-> Ketoprofen (2-(3-Benzoylphenyl)Propionic Acid) [periplasm] | several | - | - | -
Ktex: potassium diffusion extracellular to periplasm | potassium [extracellular space] <-> potassium [periplasm] | several | - | - | -
Kt1rpp: potassium transport via uniport reversible (facilitated diffusion), periplasmatic | potassium [periplasm] <-> potassium [cytosol] | several | - | - | -
Kt3pp: potassium proton antiporter irreversible, periplasmatic | proton [periplasm] + potassium [cytosol] -> proton [cytosol] + potassium [periplasm] | several | - | - | -
LACTLtex: Lactulose diffusion extracellular to periplasm | Lactulose [extracellular space] <-> Lactulose [periplasm] | several | - | - | -
LACTLtpp: Lactulose transport via proton symport, periplasmatic | proton [periplasm] + Lactulose [periplasm] <-> proton [cytosol] + Lactulose [cytosol] | several | - | - | -
LAC_Dtex: D-lactate diffusion extracellular to periplasm | D-lactate [extracellular space] <-> D-lactate [periplasm] | several | - | - | -
D_LACt2pp: D-Lactate Transport via Proton Symport, periplasmatic | proton [periplasm] + D-lactate [periplasm] <-> proton [cytosol] + D-lactate [cytosol] | several | - | - | -
LAC_Ltex: L-lactate diffusion extracellular to periplasm | L-lactate [extracellular space] <-> L-lactate [periplasm] | several | - | - | -
L_LACt2rpp: L-Lactate Reversible Transport via Proton Symport, periplasmatic | proton [periplasm] + L-lactate [periplasm] <-> proton [cytosol] + L-lactate [cytosol] | several | - | - | -
LCTStex: Lactose diffusion extracellular to periplasm | Lactose [extracellular space] <-> Lactose [periplasm] | several | - | - | -
LCTSabcpp: lactose transport via ABC system (import), periplasmatic | ATP [cytosol] + Water [cytosol] + Lactose [periplasm] -> ADP [cytosol] + proton [cytosol] + Lactose [cytosol] + hydrogenphosphate [cytosol] | several | - | - | -
LCTStpp: Lactose transport via proton symport, periplasmatic | proton [periplasm] + Lactose [periplasm] <-> proton [cytosol] + Lactose [cytosol] | several | - | - | -
LCYSTtex: L-cysteate(1-) diffusion extracellular to periplasm | L-cysteate(1-) [extracellular space] <-> L-cysteate(1-) [periplasm] | several | - | - | -
LCYSTabcpp: L-cysteate transport via ABC system, periplasmatic | L-cysteate(1-) [periplasm] + ATP [cytosol] + Water [cytosol] -> L-cysteate(1-) [cytosol] + ADP [cytosol] + proton [cytosol] + hydrogenphosphate [cytosol] | several | - | - | -
LEU_Ltex: L-leucine diffusion extracellular to periplasm | L-leucine [extracellular space] <-> L-leucine [periplasm] | several | - | - | -
LEUabcpp: L-leucine transport via ABC system, periplasmatic | ATP [cytosol] + Water [cytosol] + L-leucine [periplasm] -> ADP [cytosol] + proton [cytosol] + L-leucine [cytosol] + hydrogenphosphate [cytosol] | several | - | - | -
LEUt2rpp: L-leucine reversible transport via proton symport, periplasmatic | proton [periplasm] + L-leucine [periplasm] <-> proton [cytosol] + L-leucine [cytosol] | several | - | - | -
LST4EXPtepp: beta-glucuronidase reaction product export Losartan-E3174/ losartan-M6, periplasmatic | Losartan-E3174/ losartan-M6 [cytosol] -> Losartan-E3174/ losartan-M6 [periplasm] | several | - | - | -
LST4EXPtex: Losartan-E3174/ losartan-M6 diffusion extracellular to periplasm | Losartan-E3174/ losartan-M6 [extracellular space] <-> Losartan-E3174/ losartan-M6 [periplasm] | several | - | - | -
LSTN1GLUCtex: Losartan-N1-glucuronide diffusion extracellular to periplasm | Losartan-N1-glucuronide [extracellular space] <-> Losartan-N1-glucuronide [periplasm] | several | - | - | -
LSTN1GLUCt2pp: Glucuronate transport in via proton symport Losartan-N1-glucuronide, periplasmatic | proton [periplasm] + Losartan-N1-glucuronide [periplasm] -> proton [cytosol] + Losartan-N1-glucuronide [cytosol] | several | - | - | -
LSTNM4tex: Losartan-M4 (glucuronide derivative) diffusion extracellular to periplasm | Losartan-M4 (glucuronide derivative) [extracellular space] <-> Losartan-M4 (glucuronide derivative) [periplasm] | several | - | - | -
LSTNM4t2pp: Glucuronate transport in via proton symport Losartan-M4 (glucuronide derivative), periplasmatic | proton [periplasm] + Losartan-M4 (glucuronide derivative) [periplasm] -> proton [cytosol] + Losartan-M4 (glucuronide derivative) [cytosol] | several | - | - | -
LSTNM7tex: Losartan-N2-glucuronide / Losartan-M7 diffusion extracellular to periplasm | Losartan-N2-glucuronide / Losartan-M7 [extracellular space] <-> Losartan-N2-glucuronide / Losartan-M7 [periplasm] | several | - | - | -
LSTNM7t2pp: Glucuronate transport in via proton symport Losartan-N2-glucuronide / Losartan-M7, periplasmatic | proton [periplasm] + Losartan-N2-glucuronide / Losartan-M7 [periplasm] -> proton [cytosol] + Losartan-N2-glucuronide / Losartan-M7 [cytosol] | several | - | - | -
LSTNtepp: beta-glucuronidase reaction product export Losartan, periplasmatic | Losartan [cytosol] -> Losartan [periplasm] | several | - | - | -
LSTNtex: Losartan diffusion extracellular to periplasm | Losartan [extracellular space] <-> Losartan [periplasm] | several | - | - | -
M01989tex: Glycodeoxycholic Acid diffusion extracellular to periplasm | Glycodeoxycholic Acid [extracellular space] <-> Glycodeoxycholic Acid [periplasm] | several | - | - | -
MALTHXtex: Maltohexaose diffusion extracellular to periplasm | Maltohexaose [extracellular space] <-> Maltohexaose [periplasm] | several | - | - | -
MALTHXabcpp: maltohexaose transport via ABC system, periplasmatic | ATP [cytosol] + Water [cytosol] + Maltohexaose [periplasm] -> ADP [cytosol] + proton [cytosol] + Maltohexaose [cytosol] + hydrogenphosphate [cytosol] | several | - | - | -
MALTTRtex: maltotriose diffusion extracellular to periplasm | maltotriose [extracellular space] <-> maltotriose [periplasm] | several | - | - | -
MALTTRabcpp: Maltotriose transport via ABC system, periplasmatic | ATP [cytosol] + Water [cytosol] + maltotriose [periplasm] -> ADP [cytosol] + proton [cytosol] + maltotriose [cytosol] + hydrogenphosphate [cytosol] | several | 3.6.3 | - | -
MALTtex: Maltose diffusion extracellular to periplasm | Maltose [extracellular space] <-> Maltose [periplasm] | several | - | - | -
MALTabcpp: maltose transport via ABC system, periplasmatic | ATP [cytosol] + Water [cytosol] + Maltose [periplasm] -> ADP [cytosol] + proton [cytosol] + Maltose [cytosol] + hydrogenphosphate [cytosol] | several | 3.6.3.19 | - | -
MALTptspp: maltose transport via PEP:Pyr PTS, periplasmatic | Maltose [periplasm] + Phosphoenolpyruvate [cytosol] -> Maltose 6-phosphate [cytosol] + Pyruvate [cytosol] | several | - | - | -
MAL_Ltex: (S)-malate(2-) diffusion extracellular to periplasm | L-malate [extracellular space] <-> L-malate [periplasm] | several | - | - | -
MALt2_2pp: Malate transport via proton symport (2 H), periplasmatic | 2 proton [periplasm] + L-malate [periplasm] -> 2 proton [cytosol] + L-malate [cytosol] | several | - | - | -
MALt2rpp: L-malate reversible transport via proton symport, periplasmatic | proton [periplasm] + L-malate [periplasm] <-> proton [cytosol] + L-malate [cytosol] | several | - | - | -
MAN6Ptex: D-Mannose 6-phosphate diffusion extracellular to periplasm | D-Mannose 6-phosphate [extracellular space] <-> D-Mannose 6-phosphate [periplasm] | several | - | - | -
MAN6Pt6_2pp: Mannose-6-phosphate transport via phosphate antiport, periplasmatic | D-Mannose 6-phosphate [periplasm] + 2 hydrogenphosphate [cytosol] -> D-Mannose 6-phosphate [cytosol] + 2 hydrogenphosphate [periplasm] | several | - | - | -
MANTRtex: mannotriose (beta-1,4) diffusion extracellular to periplasm | mannotriose (beta-1,4) [extracellular space] <-> mannotriose (beta-1,4) [periplasm] | several | - | - | -
MANTRabcpp: mannotriose transport via ABC transporter, periplasmatic | ATP [cytosol] + Water [cytosol] + mannotriose (beta-1,4) [periplasm] -> ADP [cytosol] + proton [cytosol] + mannotriose (beta-1,4) [cytosol] + hydrogenphosphate [cytosol] | several | - | - | -
MANtex: D-Mannose diffusion extracellular to periplasm | D-Mannose [extracellular space] <-> D-Mannose [periplasm] | several | - | - | -
MANabcpp: mannose transport via ABC transporter, periplasmatic | ATP [cytosol] + Water [cytosol] + D-Mannose [periplasm] -> ADP [cytosol] + proton [cytosol] + D-Mannose [cytosol] + hydrogenphosphate [cytosol] | several | - | - | -
MANptspp: D-mannose transport via PEP:Pyr PTS, periplasmatic | D-Mannose [periplasm] + Phosphoenolpyruvate [cytosol] -> D-Mannose 6-phosphate [cytosol] + Pyruvate [cytosol] | several | - | - | -
MDZGLCtex: Midazolam-Glucuronide diffusion extracellular to periplasm | Midazolam-Glucuronide [extracellular space] <-> Midazolam-Glucuronide [periplasm] | several | - | - | -
MDZGLCt2pp: Glucuronate transport in via proton symport Midazolam-glucuronide, periplasmatic | proton [periplasm] + Midazolam-Glucuronide [periplasm] -> proton [cytosol] + Midazolam-Glucuronide [cytosol] | several | - | - | -
MDZ_GLCtex: Midazolam Glucuronide diffusion extracellular to periplasm | Midazolam Glucuronide [extracellular space] <-> Midazolam Glucuronide [periplasm] | several | - | - | -
MDZ_GLCt2pp: Glucuronate transport in via proton symport Midazolam Glucuronide, periplasmatic | proton [periplasm] + Midazolam Glucuronide [periplasm] -> proton [cytosol] + Midazolam Glucuronide [cytosol] | several | - | - | -
MDZtepp: beta-glucuronidase reaction product export Midazolam, periplasmatic | Midazolam [cytosol] -> Midazolam [periplasm] | several | - | - | -
MDZtex: Midazolam diffusion extracellular to periplasm | Midazolam [extracellular space] <-> Midazolam [periplasm] | several | - | - | -
MELIBtex: Melibiose diffusion extracellular to periplasm | Melibiose [extracellular space] <-> Melibiose [periplasm] | several | - | - | -
MELIBt2rpp: Melibiose transport in via symport, reversible, periplasmatic | proton [periplasm] + Melibiose [periplasm] <-> proton [cytosol] + Melibiose [cytosol] | several | - | - | -
MEOHtex: methanol diffusion extracellular to periplasm | methanol [extracellular space] <-> methanol [periplasm] | several | - | - | -
MEOHt2pp: Methanol Diffusion, periplasmatic | methanol [periplasm] <-> methanol [cytosol] | several | - | - | -
METALAtex: L-methionyl-L-alanine diffusion extracellular to periplasm | L-methionyl-L-alanine [extracellular space] <-> L-methionyl-L-alanine [periplasm] | several | - | - | -
METALAabcpp: L-methionyl-L-alanine transport via ABC system, periplasmatic | ATP [cytosol] + Water [cytosol] + L-methionyl-L-alanine [periplasm] -> ADP [cytosol] + proton [cytosol] + L-methionyl-L-alanine [cytosol] + hydrogenphosphate [cytosol] | several | - | - | -
METSOX_R_Ltex: L-methionine-R-sulfoxide diffusion extracellular to periplasm | L-methionine-R-sulfoxide [extracellular space] <-> L-methionine-R-sulfoxide [periplasm] | several | - | - | -
METSOX2abcpp: L-methionine R-oxide transport via ABC system, periplasmatic | ATP [cytosol] + Water [cytosol] + L-methionine-R-sulfoxide [periplasm] -> ADP [cytosol] + proton [cytosol] + L-methionine-R-sulfoxide [cytosol] + hydrogenphosphate [cytosol] | several | - | - | -
METSOX_S_Ltex: L-Methionine Sulfoxide diffusion extracellular to periplasm | L-Methionine Sulfoxide [extracellular space] <-> L-Methionine Sulfoxide [periplasm] | several | - | - | -
METSOX1abcpp: L-methionine S-oxide transport via ABC system, periplasmatic | ATP [cytosol] + Water [cytosol] + L-Methionine Sulfoxide [periplasm] -> ADP [cytosol] + proton [cytosol] + L-Methionine Sulfoxide [cytosol] + hydrogenphosphate [cytosol] | several | - | - | -
MET_Dtex: D-Methionine diffusion extracellular to periplasm | D-Methionine [extracellular space] <-> D-Methionine [periplasm] | several | - | - | -
METDabcpp: D-methionine transport via ABC system, periplasmatic | ATP [cytosol] + Water [cytosol] + D-Methionine [periplasm] -> ADP [cytosol] + proton [cytosol] + D-Methionine [cytosol] + hydrogenphosphate [cytosol] | several | - | - | -
MET_Ltex: L-methionine diffusion extracellular to periplasm | L-methionine [extracellular space] <-> L-methionine [periplasm] | several | - | - | -
MG2tex: magnesium diffusion extracellular to periplasm | magnesium [extracellular space] <-> magnesium [periplasm] | several | - | - | -
MG2abcpp: magnesium transport via ABC system, periplasmatic | ATP [cytosol] + Water [cytosol] + magnesium [periplasm] -> ADP [cytosol] + proton [cytosol] + magnesium [cytosol] + hydrogenphosphate [cytosol] | several | - | - | -
MGt5pp: magnesium transport in/out via permease (no H+), periplasmatic | magnesium [cytosol] <-> magnesium [periplasm] | several | - | - | -
MISO_GLCtex: Misonidazole Glucuronide diffusion extracellular to periplasm | Misonidazole Glucuronide [extracellular space] <-> Misonidazole Glucuronide [periplasm] | several | - | - | -
MISO_GLCt2pp: Glucuronate transport in via proton symport Misonidazole Glucuronide, periplasmatic | proton [periplasm] + Misonidazole Glucuronide [periplasm] -> proton [cytosol] + Misonidazole Glucuronide [cytosol] | several | - | - | -
MISOtepp: beta-glucuronidase reaction product export Misonidazole, periplasmatic | Misonidazole [cytosol] -> Misonidazole [periplasm] | several | - | - | -
MISOtex: Misonidazole diffusion extracellular to periplasm | Misonidazole [extracellular space] <-> Misonidazole [periplasm] | several | - | - | -
MK8tpp: Menaquinone Secretion/ Uptake (Menaquinone 8), periplasmatic | Menaquinone 8 [cytosol] <-> Menaquinone 8 [periplasm] | several | - | - | -
MQN8tex: Menaquinone 8 diffusion extracellular to periplasm | Menaquinone 8 [extracellular space] <-> Menaquinone 8 [periplasm] | several | - | - | -
MN2tex: Mn2+ diffusion extracellular to periplasm | Mn2+ [extracellular space] <-> Mn2+ [periplasm] | several | - | - | -
MNt2pp: manganese transport in via proton symport, periplasmatic | proton [periplasm] + Mn2+ [periplasm] -> proton [cytosol] + Mn2+ [cytosol] | several | - | - | -
MNLtex: D-Mannitol diffusion extracellular to periplasm | D-Mannitol [extracellular space] <-> D-Mannitol [periplasm] | several | - | - | -